Novobiocin biosynthesis in Bacillus thuringiensis serovar thuringiensis str. IS5056
Subsystem of Path2Models BMID000000142740, a genome-scale metabolic model of Bacillus thuringiensis serovar thuringiensis str. IS5056. It holds 2 reactions and 4 genes.
The model assigns no subsystems; reactions are grouped by the KEGG pathway of their KEGG reaction, so a group may be only a fragment of its pathway. Arrows are two-way because the pipeline did not curate directions.

reaction | equation | compartment | EC | gene rule | PMID
L-tyrosine:2-oxoglutarate aminotransferase | 2-oxoglutarate + L-tyrosine zwitterion ⇌ 3-(4-hydroxyphenyl)pyruvate + L-glutamate | intracellular | 2.6.1.1, 2.6.1.5, 2.6.1.57, 2.6.1.9 | H175_ch1490 or H175_ch1463 or H175_ch2992 | -
Prephenate:NAD+ oxidoreductase(decarboxylating) | prephenate + NAD(+) ⇌ NADH(2-) + CO(2) + 3-(4-hydroxyphenyl)pyruvate | intracellular | 1.3.1.12, 1.3.1.43, 1.3.1.52 | H175_ch2991 | -

Genes: H175_ch1490, H175_ch1463, H175_ch2992, H175_ch2991